KBase model GCF_000013745.1: Reactions with no subsystem (part 2 of 2)
Organism: Rhodopseudomonas palustris BisB18
219 reactions and 220 genes.

reaction | equation | compartment | EC | gene rule | PMID
rxn05371_c0: 8-methyl-decanoyl-ACP:malonyl-[acyl-carrier-protein] C-acyltransferase (decarboxylating) | Malonyl-acyl-carrierprotein- + 8-methyl-decanoyl-ACP -> CO2 + ACP + 10-methyl-3-oxo-dodecanoyl-ACP | cytosol | 2.3.1.0 | RPC_RS10540 and RPC_RS11490 and RPC_RS13395 and RPC_RS14035 | -
rxn05372_c0: 10-methyl-3-oxo-dodecanoyl-ACP:NADP+ oxidoreductase | NADPH + H+ + 10-methyl-3-oxo-dodecanoyl-ACP <-> NADP + 10-methyl-3-hydroxy-dodecanoyl-ACP | cytosol | 1.1.1.0 | RPC_RS11480 | -
rxn05373_c0: 10-methyl-3-hydroxy-dodecanoyl-ACP hydro-lyase | 10-methyl-3-hydroxy-dodecanoyl-ACP -> H2O + 10-methyl-trans-dodec-2-enoyl-ACP | cytosol | 4.2.1.0 | - | -
rxn05436_c0: 10-methyl-trans-dodec-2-enoyl-ACP:NAD+ oxidoreductase (A-specific) | NADH + H+ + 10-methyl-trans-dodec-2-enoyl-ACP -> NAD + 10-methyl-dodecanoyl-ACP | cytosol | 1.3.1.0 | RPC_RS15975 and RPC_RS01750 and RPC_RS05730 and RPC_RS10015 | -
rxn05375_c0: 10-methyl-dodecanoyl-ACP:malonyl-[acyl-carrier-protein] C-acyltransferase (decarboxylating) | Malonyl-acyl-carrierprotein- + 10-methyl-dodecanoyl-ACP -> CO2 + ACP + 12-methyl-3-oxo-tetra-decanoyl-ACP | cytosol | 2.3.1.0 | RPC_RS10540 and RPC_RS11490 and RPC_RS13395 and RPC_RS14035 | -
rxn05376_c0: 12-methyl-3-oxo-tetra-decanoyl-ACP:NADP+ oxidoreductase | NADPH + H+ + 12-methyl-3-oxo-tetra-decanoyl-ACP <-> NADP + 12-methyl-3-hydroxy-tetra-decanoyl-ACP | cytosol | 1.1.1.0 | RPC_RS11480 | -
rxn05377_c0: 12-methyl-3-hydroxy-tetra-decanoyl-ACP hydro-lyase | 12-methyl-3-hydroxy-tetra-decanoyl-ACP -> H2O + 12-methyl-trans-tetra-dec-2-enoyl-ACP | cytosol | 4.2.1.0 | - | -
rxn05437_c0: 12-methyl-trans-tetra-dec-2-enoyl-ACP:NAD+ oxidoreductase (A-specific) | NADH + H+ + 12-methyl-trans-tetra-dec-2-enoyl-ACP -> NAD + 12-methyl-tetra-decanoyl-ACP | cytosol | 1.3.1.0 | RPC_RS15975 and RPC_RS01750 and RPC_RS05730 and RPC_RS10015 | -
rxn05379_c0: 12-methyl-tetra-decanoyl-ACP:malonyl-[acyl-carrier-protein] C-acyltransferase (decarboxylating) | Malonyl-acyl-carrierprotein- + 12-methyl-tetra-decanoyl-ACP -> CO2 + ACP + 14-methyl-3-oxo-hexa-decanoyl-ACP | cytosol | 2.3.1.0 | RPC_RS10540 and RPC_RS11490 and RPC_RS14035 and RPC_RS13395 | -
rxn05380_c0: 14-methyl-3-oxo-hexa-decanoyl-ACP:NADP+ oxidoreductase | NADPH + H+ + 14-methyl-3-oxo-hexa-decanoyl-ACP <-> NADP + 14-methyl-3-hydroxy-hexa-decanoyl-ACP | cytosol | 1.1.1.0 | RPC_RS11480 | -
rxn05381_c0: 14-methyl-3-hydroxy-hexa-decanoyl-ACP hydro-lyase | 14-methyl-3-hydroxy-hexa-decanoyl-ACP -> H2O + 14-methyl-trans-hexa-dec-2-enoyl-ACP | cytosol | 4.2.1.0 | - | -
rxn05438_c0: 14-methyl-trans-hexa-dec-2-enoyl-ACP:NAD+ oxidoreductase (A-specific) | NADH + H+ + 14-methyl-trans-hexa-dec-2-enoyl-ACP -> NAD + 14-methyl-hexa-decanoyl-ACP | cytosol | 1.3.1.0 | RPC_RS15975 and RPC_RS01750 and RPC_RS05730 and RPC_RS10015 | -
rxn10311_c0: anteisoheptadecanoyl-lipoteichoic acid synthesis (n=24), linked, N-acetylglucosamine substituted | 24 UDP-N-acetylglucosamine + Anteisoheptadecanoyllipoteichoic acid (n=24), linked, unsubstituted <-> 24 UDP + Anteisoheptadecanoyllipoteichoic acid (n=24), linked, N-acetyl-D-glucosamine | cytosol | 2.7.8.- | RPC_RS20800 | -
rxn00973_c0: citrate hydroxymutase | Citrate <-> Isocitrate | cytosol | 4.2.1.3 | RPC_RS01040 | -
rxn13783_c0: DNA replication | -> DNA replication | cytosol | - | RPC_RS00915 and RPC_RS04880 and RPC_RS17965 and RPC_RS13540 and RPC_RS14170 and RPC_RS00010 and RPC_RS12930 and RPC_RS11995 and RPC_RS12560 and RPC_RS21900 and RPC_RS12565 and RPC_RS00005 and RPC_RS16455 and RPC_RS24320 and RPC_RS11185 and RPC_RS16530 and RPC_RS01450 and RPC_RS12170 and RPC_RS13235 and RPC_RS00025 and RPC_RS13805 | -
rxn12637_c0: aminopeptidase | H2O + gly-asp-L <-> Glycine + L-Aspartate | cytosol | 3.4.13.18 | RPC_RS02925 or RPC_RS11550 or RPC_RS18645 | -
rxn12846_c0: Gly-Phe aminopeptidase | H2O + Gly-Phe <-> Glycine + L-Phenylalanine | cytosol | 3.4.11.2 | RPC_RS02925 or RPC_RS11550 or RPC_RS18645 | -
rxn12641_c0: aminopeptidase | H2O + L-alanylglycine <-> Glycine + L-Alanine | cytosol | 3.4.13.18 | RPC_RS02925 or RPC_RS11550 or RPC_RS18645 | -
rxn12847_c0: Gly-Try aminopeptidase | H2O + Gly-Tyr <-> Glycine + L-Tyrosine | cytosol | 3.4.11.2 | RPC_RS02925 or RPC_RS11550 or RPC_RS18645 | -
rxn12646_c0: aminopeptidase | H2O + Gly-Gln <-> Glycine + L-Glutamine | cytosol | 3.4.13.18 | RPC_RS02925 or RPC_RS11550 or RPC_RS18645 | -
rxn12844_c0: Gly-Cys aminopeptidase | H2O + Gly-Cys <-> Glycine + L-Cysteine | cytosol | 3.4.11.2 | RPC_RS02925 or RPC_RS11550 or RPC_RS18645 | -
rxn12634_c0: methionyl aminopeptidase | H2O + gly-glu-L <-> L-Glutamate + Glycine | cytosol | - | RPC_RS02925 or RPC_RS11550 or RPC_RS18645 | -
rxn01210_c0: 10-Formyltetrahydrofolate:L-glutamate ligase (ADP-forming) | ATP + L-Glutamate + 10-Formyltetrahydrofolate -> ADP + Phosphate + H+ + 10-Formyl-THF-L-glutamate | cytosol | 6.3.2.12, 6.3.2.17 | RPC_RS01955 | -
rxn12640_c0: methionyl aminopeptidase | H2O + ala-L-glu-L <-> L-Glutamate + L-Alanine | cytosol | - | RPC_RS02925 or RPC_RS11550 or RPC_RS18645 | -
rxn02339_c0: 4-Hydroxy-L-glutamate:2-oxoglutarate aminotransferase | 2-Oxoglutarate + 4-Hydroxy-L-glutamate <-> L-Glutamate + 4-Hydroxy-2-oxoglutarate | cytosol | 2.6.1.23 | RPC_RS20590 and RPC_RS10115 and RPC_RS14120 | -
rxn02792_c0: gamma-glutamyltranspeptidase family protein | L-Glutamate + H+ + L-3-Cyanoalanine -> H2O + CO2 + gamma-Glutamyl-3-aminopropiononitrile | cytosol | 2.3.2.2 | RPC_RS14860 and RPC_RS00110 and RPC_RS06800 | -
rxn11544_c0: Hydrogenobyrinate  <=> Hydrogenobyrinate a,c diamide | H2O + 2 ATP + 2 L-Glutamine + Hydrogenobyrinate <-> 2 ADP + PPi + 2 L-Glutamate + H+ + Hydrogenobyrinate diamide | cytosol | - | RPC_RS19240 | -
rxn12644_c0: methionyl aminopeptidase | H2O + ala-L-Thr-L <-> L-Alanine + L-Threonine | cytosol | - | RPC_RS02925 or RPC_RS11550 or RPC_RS18645 | -
rxn12639_c0: aminopeptidase | H2O + Ala-Gln <-> L-Alanine + L-Glutamine | cytosol | 3.4.13.18 | RPC_RS02925 or RPC_RS11550 or RPC_RS18645 | -
rxn12633_c0: aminopeptidase | H2O + ala-L-asp-L <-> L-Alanine + L-Aspartate | cytosol | 3.4.13.18 | RPC_RS02925 or RPC_RS11550 or RPC_RS18645 | -
rxn12642_c0: aminopeptidase | H2O + Ala-His <-> L-Alanine + L-Histidine | cytosol | 3.4.13.18 | RPC_RS02925 or RPC_RS11550 or RPC_RS18645 | -
rxn12636_c0: methionyl aminopeptidase | H2O + H+ + met-L-ala-L <-> L-Alanine + L-Methionine | cytosol | - | RPC_RS02925 or RPC_RS11550 or RPC_RS18645 | -
rxn12635_c0: aminopeptidase | H2O + Gly-Met <-> Glycine + L-Methionine | cytosol | 3.4.13.18 | RPC_RS02925 or RPC_RS11550 or RPC_RS18645 | -
rxn12845_c0: Gly-Leu aminopeptidase | H2O + Gly-Leu <-> Glycine + L-Leucine | cytosol | 3.4.11.2 | RPC_RS02925 or RPC_RS11550 or RPC_RS18645 | -
rxn12645_c0: methionyl aminopeptidase | H2O + gly-asn-L <-> Glycine + L-Asparagine | cytosol | - | RPC_RS02925 or RPC_RS11550 or RPC_RS18645 | -
rxn11944_c0: Methyltransferase | S-Adenosyl-homocysteine + H+ + 5-Methyltetrahydropteroyltri-L-glutamate <-> S-Adenosyl-L-methionine + Tetrahydropteroyltri-L-glutamate | cytosol | 2.1.1.- | RPC_RS17620 and RPC_RS15820 | -
rxn13085_c0: Spermidine synthase | S-Adenosyl-L-methionine + Putrescine -> CO2 + 5-Methylthioadenosine + Spermidine | cytosol | - | - | -
rxn00125_c0: S-Adenosyl-L-methionine hydrolase | H+ + 5-Methylthioadenosine + L-Homoserine -> H2O + S-Adenosyl-L-methionine | cytosol | 3.3.1.2 | - | -
rxn11940_c0: rxn11940 | H2O + NAD + Mg-Protoporphyrin IX 13-monomethyl ester <-> NADH + H+ + 13(1)-Hydroxy-Mg-protoporphyrin IX 13-monomethyl ester | cytosol | - | RPC_RS17615 and RPC_RS19100 and RPC_RS22440 | -
rxn11941_c0: rxn11941 | NAD + 13(1)-Hydroxy-Mg-protoporphyrin IX 13-monomethyl ester <-> NADH + H+ + 13(1)-Oxo-Mg-protoporphyrin IX 13-monomethyl ester | cytosol | - | RPC_RS17615 and RPC_RS19100 and RPC_RS22440 | -
rxn11942_c0: rxn11942 | NAD + 13(1)-Oxo-Mg-protoporphyrin IX 13-monomethyl ester <-> NADH + 2 H+ + Divinylprotochlorophyllide | cytosol | - | RPC_RS17615 and RPC_RS19100 and RPC_RS22440 | -
rxn10060_c0: NAD kinase (dTTP) | NAD + TTP <-> NADP + H+ + dTDP | cytosol | 2.7.1.23 | RPC_RS15585 | -
rxn10307_c0: palmitoyl-lipoteichoic acid synthesis (n=24), linked, N-acetylglucosamine substituted | 24 UDP-N-acetylglucosamine + Palmitoyllipoteichoic acid (n=24), linked, unsubstituted <-> 24 UDP + Palmitoyllipoteichoic acid (n=24), linked, N-acetyl-D-glucosamine | cytosol | 2.7.8.- | RPC_RS20800 | -
rxn12638_c0: methionyl aminopeptidase | H2O + gly-pro-L -> Glycine + L-Proline | cytosol | - | RPC_RS02925 or RPC_RS11550 or RPC_RS18645 | -
rxn02268_c0: (S)-2-methylbutanoyl-CoA:oxygen 2,3-oxidoreductase | O2 + 2 2-Methylbutyryl-CoA -> 2 H2O + 2 Tiglyl-CoA | cytosol | 1.3.99.2 | RPC_RS10975 and RPC_RS05200 and RPC_RS10260 and RPC_RS21325 and RPC_RS10980 | -
rxn05248_c0: FACOAL150(anteiso) | ATP + CoA + fa4 -> PPi + AMP + fa4coa | cytosol | 6.2.1.3 | RPC_RS06790 and RPC_RS09320 and RPC_RS20365 and RPC_RS05285 and RPC_RS16885 and RPC_RS16060 and RPC_RS04280 and RPC_RS23070 and RPC_RS20865 and RPC_RS25035 and RPC_RS14870 and RPC_RS08395 and RPC_RS01240 and RPC_RS11125 and RPC_RS04330 and RPC_RS10955 | -
rxn10314_c0: anteisopentadecanoyl-lipoteichoic acid synthesis (n=24), linked, N-acetylglucosamine substituted | 24 UDP-N-acetylglucosamine + Anteisopentadecanoyllipoteichoic acid (n=24), linked, unsubstituted <-> 24 UDP + Anteisopentadecanoyllipoteichoic acid (n=24), linked, N-acetyl-D-glucosamine | cytosol | 2.7.8.- | RPC_RS20800 | -
rxn05229_c0: NCAIR synthetase and NCAIR mutase | ATP + H2CO3 + AIR -> ADP + Phosphate + H+ + 5'-Phosphoribosyl-4-carboxy-5-aminoimidazole | cytosol | - | RPC_RS19830 and RPC_RS19825 | -
rxn05450_c0: 14-methyl-trans-pentadec-2-enoyl-ACP:NAD+ oxidoreductase (A-specific) | NADH + H+ + 14-methyl-trans-pentadec-2-enoyl-ACP -> NAD + 14-methyl-pentadecanoyl-ACP | cytosol | 1.3.1.0 | RPC_RS15975 and RPC_RS01750 and RPC_RS05730 and RPC_RS10015 | -
rxn09997_c0: 4-amino-5-hydroxymethyl-2-methylpyrimidine synthetase | H2O + AIR <-> 0.5 O2 + Phosphate + H+ + Glycolaldehyde + Toxopyrimidine | cytosol | - | RPC_RS10805 | -
rxn06673_c0: Acetyl-CoA:carbon-dioxide ligase (ADP-forming) | Acetyl-CoA + Carboxybiotin-carboxyl-carrier protein -> Malonyl-CoA + Holo-[carboxylase] | cytosol | 6.4.1.2 | RPC_RS01960 and RPC_RS02670 | -
rxn05448_c0: 10-methyl-trans-undec-2-enoyl-ACP:NAD+ oxidoreductase (A-specific) | NADH + H+ + 10-methyl-trans-undec-2-enoyl-ACP -> NAD + 10-methyl-undecanoyl-ACP | cytosol | 1.3.1.0 | RPC_RS15975 and RPC_RS01750 and RPC_RS05730 and RPC_RS10015 | -
rxn05425_c0: 10-methyl-undecanoyl-ACP:malonyl-[acyl-carrier-protein] C-acyltransferase (decarboxylating) | Malonyl-acyl-carrierprotein- + 10-methyl-undecanoyl-ACP -> CO2 + ACP + 12-methyl-3-oxo-tridecanoyl-ACP | cytosol | 2.3.1.0 | RPC_RS11490 and RPC_RS13395 and RPC_RS10540 and RPC_RS14035 | -
rxn05426_c0: 12-methyl-3-oxo-tridecanoyl-ACP:NADP+ oxidoreductase | NADPH + H+ + 12-methyl-3-oxo-tridecanoyl-ACP <-> NADP + 12-methyl-3-hydroxy-tridecanoyl-ACP | cytosol | 1.1.1.0 | RPC_RS11480 | -
rxn05446_c0: 6-methyl-trans-hept-2-enoyl-ACP:NAD+ oxidoreductase (A-specific) | NADH + H+ + 6-methyl-trans-hept-2-enoyl-ACP -> NAD + 6-methyl-heptanoyl-ACP | cytosol | 1.3.1.0 | RPC_RS15975 and RPC_RS01750 and RPC_RS05730 and RPC_RS10015 | -
rxn05417_c0: 6-methyl-heptanoyl-ACP:malonyl-[acyl-carrier-protein] C-acyltransferase (decarboxylating) | Malonyl-acyl-carrierprotein- + 6-methyl-heptanoyl-ACP -> CO2 + ACP + 8-methyl-3-oxo-nonanoyl-ACP | cytosol | 2.3.1.0 | RPC_RS11490 and RPC_RS13395 and RPC_RS10540 and RPC_RS14035 | -
rxn05418_c0: 8-methyl-3-oxo-nonanoyl-ACP:NADP+ oxidoreductase | NADPH + H+ + 8-methyl-3-oxo-nonanoyl-ACP <-> NADP + 8-methyl-3-hydroxy-nonanoyl-ACP | cytosol | 1.1.1.0 | RPC_RS11480 | -
rxn09562_c0: guanylate kinase (GMP:dATP) | H+ + dATP + GMP <-> GDP + dADP | cytosol | - | RPC_RS11505 and RPC_RS06425 | -
rxn13784_c0: RNA transcription | -> RNA transcription | cytosol | - | RPC_RS04120 and RPC_RS02415 and RPC_RS17200 and RPC_RS17370 and RPC_RS01140 and RPC_RS04885 and RPC_RS17365 and RPC_RS04630 and RPC_RS13215 | -
rxn00058_c0: Ferrocytochrome-c:oxygen oxidoreductase | O2 + 4 H+ + 4 Cytochrome c2+ <-> 2 H2O + 4 Cytochrome c3+ | cytosol | 1.7.2.1, 1.9.3.1 | (RPC_RS24005 and RPC_RS19275) or RPC_RS00065 or (RPC_RS24010 and RPC_RS19280) or RPC_RS00070 or RPC_RS00075 or RPC_RS00080 or RPC_RS24030 | -
rxn05735_c0: aldehyde dehydrogenase (aminoacetaldehyde, NAD) | H2O + NAD + Aminoacetaldehyde -> NADH + Glycine + 2 H+ | cytosol | - | RPC_RS16015 and RPC_RS09850 and RPC_RS18995 and RPC_RS15385 | -
rxn12643_c0: aminopeptidase | H2O + Ala-Leu -> L-Alanine + L-Leucine | cytosol | 3.4.13.18 | RPC_RS02925 or RPC_RS11550 or RPC_RS18645 | -
rxn05251_c0: FACOAL170(anteiso) | ATP + CoA + fa12 -> PPi + AMP + fa12coa | cytosol | 6.2.1.3 | RPC_RS06790 and RPC_RS09320 and RPC_RS20365 and RPC_RS05285 and RPC_RS16885 and RPC_RS16060 and RPC_RS04280 and RPC_RS23070 and RPC_RS20865 and RPC_RS25035 and RPC_RS14870 and RPC_RS08395 and RPC_RS01240 and RPC_RS11125 and RPC_RS04330 and RPC_RS10955 | -
rxn12224_c0: 2-octaprenyl-6-methoxyphenol hydroxylase | O2 + 2-Octaprenyl-6-methoxyphenol -> H2O + 2-Octaprenyl-6-methoxy-1,4-benzoquinone | cytosol | - | RPC_RS13105 | -
rxn13782_c0: Protein biosynthesis | -> Protein biosynthesis | cytosol | - | RPC_RS17195 and RPC_RS02270 and RPC_RS17205 and RPC_RS00790 and RPC_RS17290 and RPC_RS02320 and RPC_RS12260 and RPC_RS02745 and RPC_RS12860 and RPC_RS17270 and RPC_RS17210 and RPC_RS17255 and RPC_RS02260 and RPC_RS04065 and RPC_RS01440 and RPC_RS02245 and RPC_RS12185 and RPC_RS01145 and RPC_RS07015 and RPC_RS02440 and RPC_RS10435 and RPC_RS17315 and RPC_RS17285 and RPC_RS07895 and RPC_RS08045 and RPC_RS17325 and RPC_RS17240 and RPC_RS17275 and RPC_RS17260 and RPC_RS24815 and RPC_RS12590 and RPC_RS17235 and RPC_RS17310 and RPC_RS21770 and RPC_RS13545 and RPC_RS17295 and RPC_RS11450 and RPC_RS04495 and RPC_RS21765 and RPC_RS23790 and RPC_RS02525 and RPC_RS11330 and RPC_RS17265 and RPC_RS11460 and RPC_RS17230 and RPC_RS13505 and RPC_RS11165 and RPC_RS04015 and RPC_RS11305 and RPC_RS11670 and RPC_RS17340 and RPC_RS13500 and RPC_RS17375 and RPC_RS17380 and RPC_RS11465 and RPC_RS19960 and RPC_RS02265 and RPC_RS12545 and RPC_RS17320 and RPC_RS14265 and RPC_RS11285 and RPC_RS17250 and RPC_RS00785 and RPC_RS17300 and RPC_RS01130 and RPC_RS17225 and RPC_RS17245 and RPC_RS17305 and RPC_RS19835 and RPC_RS17430 and RPC_RS17280 and RPC_RS17345 and RPC_RS15660 | -
rxn00137_c0: Adenosine 3',5'-bisphosphate 3'-phosphohydrolase | H2O + Adenosine 3-5-bisphosphate -> Phosphate + AMP | cytosol | 3.1.3.7 | RPC_RS21240 | -
rxn10012_c0: acyl-CoA dehydrogenase (decanoyl-CoA) | NADH + H+ + (2E)-Decenoyl-CoA -> NAD + Decanoyl-CoA | cytosol | - | RPC_RS10975 and RPC_RS05200 and RPC_RS10260 and RPC_RS21325 and RPC_RS10980 | -
rxn00547_c0: ATP:D-fructose 6-phosphotransferase | ATP + D-Fructose <-> ADP + H+ + D-fructose-6-phosphate | cytosol | 2.7.1.1, 2.7.1.4 | RPC_RS02310 | -
rxn00559_c0: D-mannose-6-phosphate aldose-ketose-isomerase | D-mannose-6-phosphate <-> D-fructose-6-phosphate | cytosol | 5.3.1.8 | RPC_RS21195 and RPC_RS21170 | -
rxn00558_c0: D-glucose-6-phosphate aldose-ketose-isomerase | D-glucose-6-phosphate <-> D-fructose-6-phosphate | cytosol | 5.3.1.9 | RPC_RS18405 | -
rxn02187_c0: 2-Acetolactate methylmutase | ALCTT <-> 2-Oxo-3-hydroxyisovalerate | cytosol | 5.4.99.3 | RPC_RS16300 | -
rxn05460_c0: 3-Oxooctodecanoyl-ACP:malonyl-[acyl-carrier-protein] C-acyltransferase (decarboxylating) | hexadecanoyl-acp + Malonyl-acyl-carrierprotein- -> CO2 + ACP + 3-Oxooctodecanoyl-ACP | cytosol | 2.3.1.0 | RPC_RS10540 and RPC_RS11490 and RPC_RS13395 and RPC_RS14035 | -
rxn05461_c0: 3-Hydroxyoctodecanoyl-ACP:NADP+ oxidoreductase | NADPH + H+ + 3-Oxooctodecanoyl-ACP <-> NADP + 3-Hydroxyoctodecanoyl-ACP | cytosol | 1.1.1.0 | RPC_RS11480 | -
rxn10313_c0: isopentadecanoyl-lipoteichoic acid synthesis (n=24), linked, N-acetylglucosamine substituted | 24 UDP-N-acetylglucosamine + Isopentadecanoyllipoteichoic acid (n=24), linked, unsubstituted <-> 24 UDP + Isopentadecanoyllipoteichoic acid (n=24), linked, N-acetyl-D-glucosamine | cytosol | 2.7.8.- | RPC_RS20800 | -
rxn04132_c0: rxn04132 | H2O + 5-Hydroxyisourate -> CO2 + H+ + (R)-Allantoin | cytosol | - | - | -
rxn10310_c0: isoheptadecanoyl-lipoteichoic acid synthesis (n=24), linked, N-acetylglucosamine substituted | 24 UDP-N-acetylglucosamine + Isoheptadecanoyllipoteichoic acid (n=24), linked, unsubstituted <-> 24 UDP + Isoheptadecanoyllipoteichoic acid (n=24), linked, N-acetyl-D-glucosamine | cytosol | 2.7.8.- | RPC_RS20800 | -
rxn05247_c0: FACOAL140(ISO) | ATP + CoA + fa1 -> PPi + AMP + fa1coa | cytosol | 6.2.1.3 | RPC_RS06790 and RPC_RS09320 and RPC_RS10955 and RPC_RS20365 and RPC_RS05285 and RPC_RS16885 and RPC_RS16060 and RPC_RS04280 and RPC_RS23070 and RPC_RS20865 and RPC_RS25035 and RPC_RS08395 and RPC_RS14870 and RPC_RS01240 and RPC_RS11125 and RPC_RS04330 | -
rxn12206_c0: malonate carboxy-lyase (biotin-independent/biotin-dependent) | H+ + Malonate -> CO2 + Acetate | cytosol | 4.1.1.88, 4.1.1.89 | RPC_RS05350 and RPC_RS05335 and RPC_RS23010 and RPC_RS23015 and RPC_RS05340 and RPC_RS05330 and RPC_RS05325 and RPC_RS23005 and RPC_RS23025 | -
rxn05445_c0: 4-methyl-trans-pent-2-enoyl-ACP:NAD+ oxidoreductase (A-specific) | NADH + H+ + 4-methyl-trans-pent-2-enoyl-ACP -> NAD + 4-methyl-pentanoyl-ACP | cytosol | 1.3.1.0 | RPC_RS15975 and RPC_RS01750 and RPC_RS05730 and RPC_RS10015 | -
rxn05413_c0: 4-methyl-pentanoyl-ACP:malonyl-[acyl-carrier-protein] C-acyltransferase (decarboxylating) | Malonyl-acyl-carrierprotein- + 4-methyl-pentanoyl-ACP -> CO2 + ACP + 6-methyl-3-oxo-heptanoyl-ACP | cytosol | 2.3.1.0 | RPC_RS11490 and RPC_RS13395 and RPC_RS10540 and RPC_RS14035 | -
rxn05414_c0: 6-methyl-3-oxo-heptanoyl-ACP:NADP+ oxidoreductase | NADPH + H+ + 6-methyl-3-oxo-heptanoyl-ACP <-> NADP + 6-methyl-3-hydroxy-heptanoyl-ACP | cytosol | 1.1.1.0 | RPC_RS11480 | -
rxn05449_c0: 12-methyl-trans-tridec-2-enoyl-ACP:NAD+ oxidoreductase (A-specific) | NADH + H+ + 12-methyl-trans-tridec-2-enoyl-ACP -> NAD + 12-methyl-tridecanoyl-ACP | cytosol | 1.3.1.0 | RPC_RS15975 and RPC_RS01750 and RPC_RS05730 and RPC_RS10015 | -
rxn05429_c0: 12-methyl-tridecanoyl-ACP:malonyl-[acyl-carrier-protein] C-acyltransferase (decarboxylating) | Malonyl-acyl-carrierprotein- + 12-methyl-tridecanoyl-ACP -> CO2 + ACP + 14-methyl-3-oxo-pentadecanoyl-ACP | cytosol | 2.3.1.0 | RPC_RS10540 and RPC_RS11490 and RPC_RS13395 and RPC_RS14035 | -
rxn05430_c0: 14-methyl-3-oxo-pentadecanoyl-ACP:NADP+ oxidoreductase | NADPH + H+ + 14-methyl-3-oxo-pentadecanoyl-ACP <-> NADP + 14-methyl-3-hydroxy-pentadecanoyl-ACP | cytosol | 1.1.1.0 | RPC_RS11480 | -
rxn07438_c0: peptide-methionine:thioredoxin-disulfide S-oxidoreductase | H2O + trdox + Peptide-L-methionine <-> trdrd + Peptide-L-methionine (R)-S-oxide | cytosol | 1.8.4.12 | RPC_RS07435 and RPC_RS19200 | -
rxn00743_c0: Glycerone phosphate phosphohydrolase (alkaline optimum) | H2O + Glycerone-phosphate -> Phosphate + Glycerone | cytosol | 3.1.3.1, 3.1.3.2 | RPC_RS00155 | -
rxn10202_c0: glycerol-3-phosphate: acyl-coa acyltransferase (16:0) | H+ + Glycerol-3-phosphate + Palmitoyl-CoA -> CoA + 1-hexadecanoyl-sn-glycerol 3-phosphate | cytosol | 2.3.1.15 | RPC_RS11210 and RPC_RS13390 | -
rxn10211_c0: palmitoyl-1-acylglycerol-3-phosphate O-acyltransferase | Palmitoyl-CoA + 1-hexadecanoyl-sn-glycerol 3-phosphate -> CoA + 1,2-dihexadecanoyl-sn-glycerol 3-phosphate | cytosol | 2.3.1.51 | RPC_RS24400 and RPC_RS20615 | -
rxn03236_c0: 4a-hydroxytetrahydrobiopterin hydro-lyase | 4a-Hydroxytetrahydrobiopterin <-> H2O + Dihydrobiopterin | cytosol | 4.2.1.96 | RPC_RS12625 | -
rxn05252_c0: FACOAL170(ISO) | ATP + CoA + fa11 -> PPi + AMP + fa11coa | cytosol | 6.2.1.3 | RPC_RS06790 and RPC_RS09320 and RPC_RS20365 and RPC_RS05285 and RPC_RS16885 and RPC_RS16060 and RPC_RS04280 and RPC_RS23070 and RPC_RS20865 and RPC_RS25035 and RPC_RS14870 and RPC_RS08395 and RPC_RS01240 and RPC_RS11125 and RPC_RS04330 and RPC_RS10955 | -
rxn10309_c0: stearoyl-lipoteichoic acid synthesis (n=24), linked, N-acetylglucosamine substituted | 24 UDP-N-acetylglucosamine + Stearoyllipoteichoic acid (n=24), linked, unsubstituted <-> 24 UDP + Stearoyllipoteichoic acid (n=24), linked, N-acetyl-D-glucosamine | cytosol | 2.7.8.- | RPC_RS20800 | -
rxn05249_c0: FACOAL150(ISO) | ATP + CoA + fa3 -> PPi + AMP + fa3coa | cytosol | 6.2.1.3 | RPC_RS06790 and RPC_RS09320 and RPC_RS10955 and RPC_RS20365 and RPC_RS05285 and RPC_RS16885 and RPC_RS16060 and RPC_RS04280 and RPC_RS23070 and RPC_RS20865 and RPC_RS25035 and RPC_RS08395 and RPC_RS14870 and RPC_RS01240 and RPC_RS11125 and RPC_RS04330 | -
rxn01241_c0: Dihydrolipoamide:NAD+ oxidoreductase | NAD + Dihydrolipoamide <-> NADH + H+ + Lipoamide | cytosol | 1.8.1.4 | RPC_RS00935 or RPC_RS12470 | -
rxn10315_c0: isohexadecanoyl-lipoteichoic acid synthesis (n=24), linked, N-acetylglucosamine substituted | 24 UDP-N-acetylglucosamine + Isohexadecanoyllipoteichoic acid (n=24), linked, unsubstituted <-> 24 UDP + Isohexadecanoyllipoteichoic acid (n=24), linked, N-acetyl-D-glucosamine | cytosol | 2.7.8.- | RPC_RS20800 | -
rxn05447_c0: 8-methyl-trans-non-2-enoyl-ACP:NAD+ oxidoreductase (A-specific) | NADH + H+ + 8-methyl-trans-non-2-enoyl-ACP -> NAD + 8-methyl-nonanoyl-ACP | cytosol | 1.3.1.0 | RPC_RS15975 and RPC_RS01750 and RPC_RS05730 and RPC_RS10015 | -
rxn05421_c0: 8-methyl-nonanoyl-ACP:malonyl-[acyl-carrier-protein] C-acyltransferase (decarboxylating) | Malonyl-acyl-carrierprotein- + 8-methyl-nonanoyl-ACP -> CO2 + ACP + 10-methyl-3-oxo-undecanoyl-ACP | cytosol | 2.3.1.0 | RPC_RS14035 and RPC_RS11490 and RPC_RS10540 and RPC_RS13395 | -
rxn05422_c0: 10-methyl-3-oxo-undecanoyl-ACP:NADP+ oxidoreductase | NADPH + H+ + 10-methyl-3-oxo-undecanoyl-ACP <-> NADP + 10-methyl-3-hydroxy-undecanoyl-ACP | cytosol | 1.1.1.0 | RPC_RS11480 | -
rxn05740_c0: 1,4-alpha-glucan-branching enzyme | Phosphate + Glycogen <-> Glucose-1-phosphate + glycogen(n-1) | cytosol | - | RPC_RS24385 | -
rxn10013_c0: acyl-CoA dehydrogenase (dodecanoyl-CoA) | NADH + H+ + (2E)-Dodecenoyl-CoA -> NAD + Lauroyl-CoA | cytosol | - | RPC_RS10975 and RPC_RS05200 and RPC_RS10260 and RPC_RS21325 and RPC_RS10980 | -
rxn00847_c0: rxn00847 | Pyrroloquinoline-quinone + Methanol -> Formaldehyde + PQQH2 | cytosol | 1.1.99.8 | RPC_RS09560 | -
rxn04133_c0: rxn04133 | H2O + 5-Hydroxyisourate -> CO2 + H+ + Allantoin | cytosol | - | - | -
rxn11937_c0: Nitrogen:(NAD) oxidoreductase (N2O-forming) | NADH + H+ + Nitrous oxide -> H2O + NAD + N2 | cytosol | 1.7.99.6 | RPC_RS02155 | -
rxn00231_c0: Acetamide amidohydrolase | H2O + Acetamide -> NH3 + Acetate | cytosol | 3.5.1.4 | RPC_RS02620 and RPC_RS15100 | -
rxn10308_c0: myristoyl-lipoteichoic acid synthesis (n=24), linked, N-acetylglucosamine substituted | 24 UDP-N-acetylglucosamine + Myristoyllipoteichoic acid (n=24), linked, unsubstituted <-> 24 UDP + Myristoyllipoteichoic acid (n=24), linked, N-acetyl-D-glucosamine | cytosol | 2.7.8.- | RPC_RS20800 | -
rxn06526_c0: protein-dithiol:NADP+ oxidoreductase | NADP + Protein dithiol <-> NADPH + H+ + Protein disulfide | cytosol | 1.8.1.8 | RPC_RS24635 | -
rxn00950_c0: Cystathionine L-homocysteine-lyase (deaminating) | H2O + Cystathionine -> NH3 + Pyruvate + Homocysteine | cytosol | 4.4.1.8 | RPC_RS12745 | -
rxn02185_c0: 2-Acetolactate pyruvate-lyase (carboxylating) | TPP + ALCTT <-> Pyruvate + 2-Hydroxyethyl-ThPP | cytosol | 2.2.1.6 | RPC_RS16335 and RPC_RS16325 | -
rxn03194_c0: (S)-2-Aceto-2-hydroxybutanoate pyruvate-lyase (carboxylating) | 2-Oxobutyrate + 2-Hydroxyethyl-ThPP <-> TPP + 2-Aceto-2-hydroxybutanoate | cytosol | 2.2.1.6 | RPC_RS16335 and RPC_RS16325 | -
rxn05464_c0: trans-Octodec-2-enoyl-ACP:NAD+ oxidoreductase (A-specific) | NADH + H+ + trans-Octodec-2-enoyl-ACP -> NAD + Octodecanoyl-ACP | cytosol | 1.3.1.0 | RPC_RS15975 and RPC_RS01750 and RPC_RS05730 and RPC_RS10015 | -
rxn10312_c0: isotetradecanoyl-lipoteichoic acid synthesis (n=24), linked, N-acetylglucosamine substituted | 24 UDP-N-acetylglucosamine + Isotetradecanoyllipoteichoic acid (n=24), linked, unsubstituted <-> 24 UDP + Isotetradecanoyllipoteichoic acid (n=24), linked, N-acetyl-D-glucosamine | cytosol | 2.7.8.- | RPC_RS20800 | -
rxn12008_c0: rxn12008 | Isopentenyldiphosphate + all-trans-Heptaprenyl diphosphate -> PPi + H+ + Farnesylfarnesylgeraniol | cytosol | 2.5.1.- | - | -
rxn10336_c0: stearoyl-cardiolipin synthase | 2 Phosphatidylglycerol dioctadecanoyl -> Glycerol + Stearoylcardiolipin (B. subtilis) | cytosol | - | - | -
rxn04675_c0: menaquinone biosynthesis protein-related | 2-Oxoglutarate + H+ + Isochorismate -> CO2 + Pyruvate + SHCHC | cytosol | 2.5.1.64, 4.1.1.71, 4.1.3.- | - | -
rxn12239_c0: 4-hydroxy-benzyl-alcohol dehydrogenase | NAD + 4-Hydroxy-benzylalcohol -> NADH + H+ + p-Hydroxybenzaldehyde | cytosol | - | - | -